Pathway: Teichoic acid biosynthesis - Agrobacterium tumefaciens S33
KEGG pathway ata00552
Organism: Agrobacterium tumefaciens S33 (Prokaryotes > Bacteria > Alphaproteobacteria > Agrobacterium)
Derived from the reference map by orthology, which does not show that the pathway is active here.
Class: Metabolism > Glycan biosynthesis and metabolism

[Reactions]
  di-trans,poly-cis-Undecaprenyl diphosphate => di-trans,poly-cis-Undecaprenyl phosphate. di-trans,poly-cis-Undecaprenyl diphosphate + H2O <=> di-trans,poly-cis-Undecaprenyl phosphate + Orthophosphate (R05627, EC 3.6.1.27). Catalysed by undecaprenyl-diphosphatase: AWN88_24600, AWN88_21025.
  N-Acetyl-alpha-D-glucosaminyl-diphospho-ditrans,octacis-undecaprenol + UDP-N-acetyl-D-mannosamine => N-Acetyl-beta-D-mannosaminyl-(1->4)-N-acetyl-alpha-D-glucosaminyl-diphospho-ditrans,octacis-undecaprenol. UDP-N-acetyl-D-mannosamine + N-Acetyl-alpha-D-glucosaminyl-diphospho-ditrans,octacis-undecaprenol <=> N-Acetyl-beta-D-mannosaminyl-(1->4)-N-acetyl-alpha-D-glucosaminyl-diphospho-ditrans,octacis-undecaprenol + UDP (R06129, EC 2.4.1.187). Catalysed by N-acetylglucosaminyldiphosphoundecaprenol N-acetyl-beta-D-mannosaminyltransferase: AWN88_16750.
